# Cationic antimicrobial peptide (CAMP) resistance - Sinorhizobium meliloti AK83
KEGG pathway smk01503
Organism: Sinorhizobium meliloti AK83 (Prokaryotes > Bacteria > Alphaproteobacteria > Sinorhizobium)
Genes are placed on KEGG's reference pathway by orthology. The organism may not use every step.
Class: Human Diseases > Drug resistance: antimicrobial

[Interactions and regulation (reference wiring, genes placed by orthology)]
Sinme_1619 [prtC] group (Sinme_1619 [prtC], Sinme_5092 [prtC], Sinme_5094 [prtC], Sinme_5486 [prtC]) inhibits LL-37.
Sinme_2119 [acrA] group (Sinme_2119 [acrA], Sinme_2509 [acrA], Sinme_3520 [acrA], Sinme_4407 [acrA], Sinme_6100 [acrA], Sinme_6316 [acrA]) binds Sinme_2118 [acrB] group (Sinme_2118 [acrB], Sinme_2510 [acrB], Sinme_3519 [acrB], Sinme_4406 [acrB], Sinme_6099 [acrB], Sinme_6317 [acrB]).
The complex of Sinme_2119 [acrA] group + Sinme_2118 [acrB] group binds Sinme_1316 [tolC].
Sinme_1308 [lpxA] activates KDO2-lipid A.

[Genes]
Sinme_4829: protein of unknown function DUF1705 [K03760; EC 2.7.8.43]
Sinme_1619: hypothetical protein [K01406; EC 3.4.24.40]
Sinme_5092: hypothetical protein [K01406; EC 3.4.24.40]
Sinme_5094: outer membrane adhesin like protein [K01406; EC 3.4.24.40]
Sinme_5486: Serralysin [K01406; EC 3.4.24.40]
Sinme_1121: N-acetylmuramoyl-L-alanine amidase [K01448; EC 3.5.1.28]
Sinme_0490: ErfK/YbiS/YcfS/YnhG family protein [K19236]
Sinme_0491: ErfK/YbiS/YcfS/YnhG family protein [K19236]
Sinme_0670: ErfK/YbiS/YcfS/YnhG family protein [K19236]
Sinme_0881: ErfK/YbiS/YcfS/YnhG family protein [K19236]
Sinme_1491: ErfK/YbiS/YcfS/YnhG family protein [K19236]
Sinme_2041: ErfK/YbiS/YcfS/YnhG family protein [K19236]
Sinme_3394: ErfK/YbiS/YcfS/YnhG family protein [K19236]
Sinme_0734: protease Do [K04771; EC 3.4.21.107]
Sinme_2099: protease Do [K04771; EC 3.4.21.107]
Sinme_2119: efflux transporter, RND family, MFP subunit [K03585]
Sinme_2509: efflux transporter, RND family, MFP subunit [K03585]
Sinme_3520: efflux transporter, RND family, MFP subunit [K03585]
Sinme_4407: efflux transporter, RND family, MFP subunit [K03585]
Sinme_6100: efflux transporter, RND family, MFP subunit [K03585]
Sinme_6316: efflux transporter, RND family, MFP subunit [K03585]
Sinme_2118: acriflavin resistance protein [K18138]
Sinme_2510: acriflavin resistance protein [K18138]
Sinme_3519: transporter, hydrophobe/amphiphile efflux-1 (HAE1) family [K18138]
Sinme_4406: transporter, hydrophobe/amphiphile efflux-1 (HAE1) family [K18138]
Sinme_6099: transporter, hydrophobe/amphiphile efflux-1 (HAE1) family [K18138]
Sinme_6317: acriflavin resistance protein [K18138]
Sinme_1316: type I secretion outer membrane protein, TolC family [K12340]
Sinme_1308: acyl-(acyl-carrier-protein)--UDP-N-acetylglucosamine O-acyltransferase [K00677; EC 2.3.1.129]
Sinme_0977: Lysylphosphatidylglycerol synthetase/UPF0104 [K14205; EC 2.3.2.3]
